2,6-dinitrotoluene degradation in an organism or community that the file does not name
Subsystem of metaCycRxns (SysBioChalmers/RAVEN), a genome-scale metabolic model of an organism or community that the file does not name. It holds 3 reactions.

1. RXN-8825, EC 1.14.12.23
   2,6-DNT + NADH + O2 -> 3-methyl-4-nitro-1,2-benzenediol + NAD + Nitrite

2. RXN-8826
   3-methyl-4-nitro-1,2-benzenediol + O2 -> 2-hydroxy-5-nitro-6-oxohepta-2,4-dienoate + H+

3. RXN-8827
   2-hydroxy-5-nitro-6-oxohepta-2,4-dienoate + H2O -> Acetate + 2-hydroxy-5-nitropenta-2,4-dienoate + H+